Butanoate metabolism - Saccharolobus solfataricus SULA
KEGG pathway ssoa00650
Organism: Saccharolobus solfataricus SULA (Prokaryotes > Archaea > Thermoproteota > Saccharolobus)
Genes are placed on KEGG's reference pathway by orthology. The organism may not use every step.
Class: Metabolism > Carbohydrate metabolism

Reactions
  Acetyl-CoA <=> Acetoacetyl-CoA. 2 Acetyl-CoA <=> CoA + Acetoacetyl-CoA (R00238, EC 2.3.1.9). Catalysed by acetyl-CoA C-acetyltransferase: SULA_0668, SULA_0180, SULA_2802, SULA_2803, SULA_0429.
  Acetoacetyl-CoA + Acetyl-CoA => (S)-3-Hydroxy-3-methylglutaryl-CoA. (S)-3-Hydroxy-3-methylglutaryl-CoA + CoA <=> Acetyl-CoA + H2O + Acetoacetyl-CoA (R01978, EC 2.3.3.10). Catalysed by hydroxymethylglutaryl-CoA synthase: SULA_1634.
  4-Aminobutanoate <=> Succinate semialdehyde. 4-Aminobutanoate + 2-Oxoglutarate <=> Succinate semialdehyde + L-Glutamate (R01648, EC 2.6.1.19). Catalysed by 4-aminobutyrate aminotransferase: SULA_0982.
  Succinate <=> Fumarate. Quinone + Succinate <=> Hydroquinone + Fumarate (R02164, EC 1.3.5.1). Catalysed by succinate dehydrogenase flavoprotein subunit: SULA_0162; succinate dehydrogenase iron-sulfur subunit: SULA_0163; succinate dehydrogenase cytochrome b subunit: SULA_0164; succinate dehydrogenase subunit D: SULA_0165.
  Pyruvate => (S)-2-Acetolactate. (S)-2-Acetolactate + CO2 <=> 2 Pyruvate (R00226, EC 2.2.1.6). Catalysed by acetolactate synthase I/II/III large subunit: SULA_1671, SULA_0980.
  (R)-Acetoin <=> (R,R)-Butane-2,3-diol. (R,R)-Butane-2,3-diol + NAD+ <=> (R)-Acetoin + NADH + H+ (R02946, EC 1.1.1.4). Catalysed by (R,R)-butanediol dehydrogenase / meso-butanediol dehydrogenase / diacetyl reductase: SULA_0518.
  Diacetyl => (R)-Acetoin. (R)-Acetoin + NAD+ <=> Diacetyl + NADH + H+ (R02855, EC 1.1.1.303). Catalysed by (R,R)-butanediol dehydrogenase / meso-butanediol dehydrogenase / diacetyl reductase: SULA_0518.
  Pyruvate => Acetyl-CoA. 2 Reduced ferredoxin + Acetyl-CoA + CO2 + 2 H+ <=> 2 Oxidized ferredoxin + Pyruvate + CoA (R01196, EC 1.2.7.1, 1.2.7.11). Catalysed by pyruvate ferredoxin oxidoreductase alpha subunit: SULA_2870, SULA_0559; pyruvate ferredoxin oxidoreductase beta subunit: SULA_0558, SULA_2871, SULA_2205; pyruvate ferredoxin oxidoreductase delta subunit: SULA_0560, SULA_2869, SULA_2207; pyruvate ferredoxin oxidoreductase gamma subunit: SULA_2208, SULA_0561; 2-oxoglutarate/2-oxoacid ferredoxin oxidoreductase subunit alpha: SULA_0623; 2-oxoglutarate/2-oxoacid ferredoxin oxidoreductase subunit beta: SULA_0624.
  Crotonoyl-CoA <=> (S)-3-Hydroxybutanoyl-CoA. (S)-3-Hydroxybutanoyl-CoA <=> Crotonoyl-CoA + H2O (R03026, EC 4.2.1.17). Catalysed by enoyl-CoA hydratase: SULA_0428.
  (S)-3-Hydroxybutanoyl-CoA <=> Acetoacetyl-CoA. (S)-3-Hydroxybutanoyl-CoA + NADP+ <=> Acetoacetyl-CoA + NADPH + H+ (R01976, EC 1.1.1.157). Catalysed by 3-hydroxybutyryl-CoA dehydrogenase: SULA_0779.
  (R)-3-Hydroxybutanoyl-CoA <=> Crotonoyl-CoA. (R)-3-Hydroxybutanoyl-CoA <=> Crotonoyl-CoA + H2O (R03027, EC 4.2.1.55). Catalysed by 3-hydroxybutyryl-CoA dehydratase: SULA_2154.
  Maleic acid <=> Fumarate (R01087, EC 5.2.1.1). Catalysed by maleate isomerase: SULA_0726.
  Vinylacetyl-CoA <=> Crotonoyl-CoA (R03031, EC 5.3.3.3). Catalysed by 4-hydroxybutyryl-CoA dehydratase / vinylacetyl-CoA-Delta-isomerase: SULA_0541, SULA_0305.
  2-Hydroxyglutarate <=> 2-Hydroxyglutaryl-CoA. Acetyl-CoA + 2-Hydroxyglutarate <=> Acetate + 2-Hydroxyglutaryl-CoA (R04000, EC 2.8.3.12). Catalysed by glutaconate CoA-transferase, subunit A: SULA_2090; glutaconate CoA-transferase, subunit B: SULA_2091.
  4-Hydroxybutyryl-CoA <=> Crotonoyl-CoA. 4-Hydroxybutyryl-CoA <=> Crotonoyl-CoA + H2O (R10782, EC 4.2.1.120). Catalysed by 4-hydroxybutyryl-CoA dehydratase / vinylacetyl-CoA-Delta-isomerase: SULA_0541, SULA_0305.
  meso-2,3-Butanediol <=> (S)-Acetoin. meso-2,3-Butanediol + NAD+ <=> (S)-Acetoin + NADH + H+ (R10504, EC 1.1.1.-). Catalysed by (R,R)-butanediol dehydrogenase / meso-butanediol dehydrogenase / diacetyl reductase: SULA_0518.

Compounds on the reference map, across all species
Pyruvate; Acetyl-CoA; L-Glutamate; 2-Oxoglutarate; Succinate; Succinyl-CoA; Fumarate; Methanol; Butanoyl-CoA; Acetoacetate; Acetone; Succinate semialdehyde; Butanoic acid; Acetoacetyl-CoA; 4-Aminobutanoate; (S)-3-Hydroxy-3-methylglutaryl-CoA; (R)-Malate; Diacetyl; (R)-Acetoin; Crotonoyl-CoA; 4-Hydroxybutanoic acid; (R)-3-Hydroxybutanoate; (S)-3-Hydroxybutanoyl-CoA; Maleic acid; Butanal; (S)-Acetoin; Propan-2-ol; Vinylacetyl-CoA; Glutaconyl-1-CoA; Butanoylphosphate; 2-Hydroxyglutarate; (R,R)-Butane-2,3-diol; (S,S)-Butane-2,3-diol; 2-Hydroxyglutaryl-CoA; (R)-3-Hydroxybutanoyl-CoA; (R)-3-((R)-3-Hydroxybutanoyloxy)butanoate; (S)-2-Acetolactate; 1-Butanol; Poly-beta-hydroxybutyrate; 3-Butynoate; 3-Butyn-1-al; 3-Butyn-1-ol; 4-Hydroxybutyryl-CoA; Methyl acetate; meso-2,3-Butanediol; Propane; Butane

Related pathways
  Glycolysis / Gluconeogenesis; Citrate cycle (TCA cycle); Alanine, aspartate and glutamate metabolism; Arginine and proline metabolism; Pyruvate metabolism; Vitamin B6 metabolism
